Cardiolipin Biosynthesis CL(18:2(9Z,12Z)/20:3(11Z,14Z,17Z)/22:5(7Z,10Z,13Z,16Z,19Z)/22:5(4Z,7Z,10Z,13Z,16Z)) (SMP0332516, PW338216)

Organism: Mus musculus
Category: Metabolite Pathway / Metabolic
Propagated by homology from PW249965

Description:
Cardiolipin (CL) is an important component of the inner mitochondrial membrane where it constitutes about 20% of the total lipid composition. It is essential for the optimal function of numerous enzymes that are involved in mitochondrial energy metabolism (Wikipedia). Cardiolipin biosynthesis occurs mainly in the mitochondria, but there also exists an alternative synthesis route for CDP-diacylglycerol that takes place in the endoplasmic reticulum. This second route may supplement this pathway. All membrane-localized enzymes are coloured dark green in the image. First, dihydroxyacetone phosphate (or glycerone phosphate) from glycolysis is used by the cytosolic enzyme glycerol-3-phosphate dehydrogenase [NAD(+)] to synthesize sn-glycerol 3-phosphate. Second, the mitochondrial outer membrane enzyme glycerol-3-phosphate acyltransferase esterifies an acyl-group to the sn-1 position of sn-glycerol 3-phosphate to form 1-acyl-sn-glycerol 3-phosphate (lysophosphatidic acid or LPA). Third, the enzyme 1-acyl-sn-glycerol-3-phosphate acyltransferase converts LPA into phosphatidic acid (PA or 1,2-diacyl-sn-glycerol 3-phosphate) by esterifying an acyl-group to the sn-2 position of the glycerol backbone. PA is then transferred to the inner mitochondrial membrane to continue cardiolipin synthesis. Fourth, magnesium-dependent phosphatidate cytidylyltransferase catalyzes the conversion of PA into CDP-diacylglycerol. Fifth, CDP-diacylglycerol--glycerol-3-phosphate 3-phosphatidyltransferase synthesizes phosphatidylglycerophosphate (PGP). Sixth, phosphatidylglycerophosphatase and protein-tyrosine phosphatase dephosphorylates PGP to form phosphatidylglycerol (PG). Last, cardiolipin synthase catalyzes the synthesis of cardiolipin by transferring a phosphatidyl group from a second CDP-diacylglycerol to PG. It requires a divalent metal cation cofactor.

Reactions among these elements:
1. Dihydroxyacetone phosphate + NADH => Glycerol 3-phosphate + NAD; catalysed by Glycerol-3-phosphate dehydrogenase [NAD(+)], cytoplasmic (Gpd1)
2. Linoleoyl-CoA + Glycerol 3-phosphate => Coenzyme A + LysoPA(18:2(9Z,12Z)/0:0); catalysed by Glycerol-3-phosphate acyltransferase (Gpam), glycerol-3-phosphate acyltransferase

Proteins:
Glycerol-3-phosphate dehydrogenase [NAD(+)], cytoplasmic (Gpd1, P13707); Glycerol-3-phosphate dehydrogenase [NAD(+)], cytoplasmic (Gpd1, Q5DTS5); 1-Acyl-sn-glycerol-3-phosphate acyltransferase epsilon (Agpat5, Q9D1E8); 1-acyl-sn-glycerol-3-phosphate acyltransferase epsilon (Agpat5, Q8CGN6); Phosphatidate cytidylyltransferase 2 (Cds2, Q99L43); Phosphatidate cytidylyltransferase 2 (Cds2, Q6NSU1); CDP-diacylglycerol--glycerol-3-phosphate 3-phosphatidyltransferase, mitochondrial (Pgs1, Q8BHF7); CDP-diacylglycerol--glycerol-3-phosphate 3-phosphatidyltransferase, mitochondrial (Pgs1, Q8R4R7); Phosphatidylglycerophosphatase and protein-tyrosine phosphatase 1 (Ptpmt1, Q66GT5); Phosphatidylglycerophosphatase and protein-tyrosine phosphatase 1 (Ptpmt1, Q9D622); Glycerol-3-phosphate acyltransferase; Cardiolipin synthase

Genes in the diagram:
Gpam, Crls1

Metabolites:
CDP-DG(22:5(7Z,10Z,13Z,16Z,19Z)/22:5(4Z,7Z,10Z,13Z,16Z)); Coenzyme A; Cytidine monophosphate; Cytidine triphosphate; Dihydroxyacetone phosphate; Eicosatrienoyl-CoA; Glycerol 3-phosphate; Hydrogen Ion; Linoleoyl-CoA; LysoPA(18:2(9Z,12Z)/0:0); NAD; NADH; PG(16:0/16:0); Phosphate; Pyrophosphate; Water

References:
PMID 3027100, PMID 3755721, PMID 3015943, PMID 1721057, PMID 16682971, PMID 16141072